iJL197 (jclachance/iJL208), a genome-scale metabolic model of an organism or community that the file does not name: subsystems with one or two reactions

Biomass and maintenance functions
1. ATP maintenance requirement (ATPM), EC 3.6.1.15, 3.6.1.3, 3.6.1.5
   ATP + H2O => ADP + H+ + Phosphate  (cytosol)
2. Biomass objective function (BIOMASS)
   0.0004 10-Formyltetrahydrofolate [cytosol] + 0.0141109 1,2-Diacyl-sn-glycerol [cytosol] + 0.001 5-Formyltetrahydrofolate [cytosol] + 0.3199 Capsular polysaccharide M. florum [extracellular space] + 0.342076 L-Alanyl-tRNA(Ala) [cytosol] + 2.228e-12 S-Adenosyl-L-methionine [cytosol] + 0.0815901 L-Arginyl-tRNA(Arg) [cytosol] + 0.001 L-ascorbate-6-phosphate [cytosol] + 0.339866 L-Asparaginyl-tRNA(Asn) [cytosol] + 0.205108 L-Aspartyl-tRNA(Asp) [cytosol] + 0.160537 ATP [cytosol] + 0.0032 Calcium [cytosol] + 0.004737 Chloride [cytosol] + 0.001 Cardiolipin [cytosol] + 0.000576 Coenzyme A [cytosol] + 0.003158 Co2+ [cytosol] + 0.000120796 N-acylsphingosine/Ceramide [cytosol] + 0.117192 CTP [cytosol] + 0.0394483 L-Cysteinyl-tRNA(Cys) [cytosol] + 0.0626996 dATP [cytosol] + 0.0246069 dCTP [cytosol] + 0.0224071 dGTP [cytosol] + 0.0641777 dTTP [cytosol] + Flavin adenine dinucleotide oxidized [cytosol] + 0.0034 Fe3+ [cytosol] + 2.228e-12 N-Formylmethionyl-tRNA [cytosol] + 0.118348 L-Glutaminyl-tRNA(Gln) [cytosol] + 0.26136 L-Glutamyl-tRNA(Glu) [cytosol] + 0.414111 Glycyl-tRNA(Gly) [cytosol] + 0.150266 GTP [cytosol] + 0.0453561 L-Histidyl-tRNA(His) [cytosol] + 0.520291 L-Isoleucyl-tRNA(Ile) [cytosol] + 0.7063 potassium [cytosol] + 0.451932 L-Leucyl-tRNA(Leu) [cytosol] + 0.001 lipoate (protein bound) [cytosol] + 4.15326e-05 LysoPhosphatidylinositol 3,4,5-triphosphate [cytosol] + 0.399367 L-Lysine-tRNA (Lys) [cytosol] + 0.100479 L-Methionyl-tRNA (Met) [cytosol] + 0.1017 magnesium [cytosol] + 0.000223 5,10-Methylenetetrahydrofolate [cytosol] + 0.003158 Mn2+ [cytosol] + 0.003158 Molybdate [cytosol] + 0.001 Sodium [cytosol] + 0.0009 Nicotinamide adenine dinucleotide [cytosol] + 0.0162 Nicotinamide adenine dinucleotide phosphate [cytosol] + 0.003158 Nickel [cytosol] + 0.001 Ornithine [cytosol] + 5.09027e-05 1,2-dioctadecanoyl-sn-glycerol 3-phosphate/Phosphatidic acid [cytosol] + 0.000302875 Phosphatidylinositol 3,4,5-triphosphate [cytosol] + 6.97993e-05 1-Phosphatidyl-D-myo-inositol [cytosol] + 0.001 Pantetheine 4'-phosphate [cytosol] + 0.00395416 Phosphatidylcholine [cytosol] + 0.00172846 Phosphatidylglycerol [cytosol] + 0.230462 L-Phenylalanyl-tRNA(Phe) [cytosol] + 0.124751 L-Prolyl-tRNA(Pro) [cytosol] + 0.035 Putrescine [cytosol] + 0.000223 Riboflavin [cytosol] + 0.001 Sulfur [cytosol] + 0.376359 L-Seryl-tRNA(Ser) [cytosol] + 0.00686844 Sphingomyelin betaine [cytosol] + 0.007 Spermidine [cytosol] + 0.000223 5,6,7,8-Tetrahydrofolate [cytosol] + 0.000223 Thiamine diphosphate [cytosol] + 0.25926 L-Threonyl-tRNA(Thr) [cytosol] + 0.0393932 L-Tryptophanyl-tRNA(Trp) [cytosol] + 0.138592 L-Tyrosyl-tRNA(Tyr) [cytosol] + 0.135523 UTP [cytosol] + 0.305255 L-Valyl-tRNA(Val) [cytosol] + 0.003158 Zinc [cytosol] => 0.118348 L-Glutamyl-tRNA(Gln) [cytosol] + 0.342076 tRNA(Ala) [cytosol] + 0.0815901 tRNA(Arg) [cytosol] + 0.339866 tRNA(Asn) [cytosol] + 0.205108 tRNA(Asp) [cytosol] + 0.0394483 tRNA(Cys) [cytosol] + 0.26136 tRNA (Glu) [cytosol] + 0.414111 tRNA(Gly) [cytosol] + 0.0453561 tRNA(His) [cytosol] + 0.520291 tRNA(Ile) [cytosol] + 0.451932 tRNA(Leu) [cytosol] + 0.399367 tRNA(Lys) [cytosol] + 0.100479 tRNA(Met) [cytosol] + 0.230462 tRNA(Phe) [cytosol] + 0.124751 tRNA(Pro) [cytosol] + 0.376359 tRNA(Ser) [cytosol] + 0.25926 tRNA(Thr) [cytosol] + 0.0393932 tRNA(Trp) [cytosol] + 0.138592 tRNA(Tyr) [cytosol] + 0.305255 tRNA(Val) [cytosol]

Energy Metabolism
1. ATP synthase (four protons for one ATP) (ATPS4r), EC 3.6.3.14
   ADP [cytosol] + 4 H+ [extracellular space] + Phosphate [cytosol] <=> ATP [cytosol] + H2O [cytosol] + 3 H+ [cytosol]
   Genes: atpA [Mfl113] and atpG [Mfl114] and Mfl115 and Mfl116 and atpF [Mfl111] and atpE [Mfl110] and atpB [Mfl109] and atpH [Mfl112]

Sulfur Metabolism
1. Cysteine desulfurase (CYSDSF)
   L-Cysteine <=> L-Alanine + Sulfur  (cytosol)
   Genes: Mfl248